Pathway: Biosynthesis of amino acids - Lysinibacillus sp. PLM2
KEGG pathway lyp01230
Organism: Lysinibacillus sp. PLM2 (Prokaryotes > Bacteria > Bacilli > Lysinibacillus)
The steps and any description are KEGG's general ones. This genome's genes are matched to them by orthology.
Class: Pathway map

Valine/isoleucine biosynthesis, pyruvate => valine / 2-oxobutanoate => isoleucine (module M00019, complete in this genome)
1. Pyruvate => (S)-2-Acetolactate. (S)-2-Acetolactate + CO2 <=> 2 Pyruvate (R00226, EC 2.2.1.6). Catalysed by acetolactate synthase I/II/III large subunit: alsS (MTP04_18670); acetolactate synthase I/III small subunit: ilvH (MTP04_18660).
2. (S)-2-Acetolactate <=> 3-Hydroxy-3-methyl-2-oxobutanoic acid (R05071, EC 1.1.1.86). Catalysed by ketol-acid reductoisomerase: ilvC (MTP04_18650).
3. 3-Hydroxy-3-methyl-2-oxobutanoic acid => (R)-2,3-Dihydroxy-3-methylbutanoate. (R)-2,3-Dihydroxy-3-methylbutanoate + NADP+ <=> 3-Hydroxy-3-methyl-2-oxobutanoic acid + NADPH + H+ (R04440, EC 1.1.1.86). Catalysed by ketol-acid reductoisomerase: ilvC.
* Alternative to steps 2-3: (S)-2-Acetolactate => (R)-2,3-Dihydroxy-3-methylbutanoate. (R)-2,3-Dihydroxy-3-methylbutanoate + NADP+ <=> (S)-2-Acetolactate + NADPH + H+ (R04439, EC 1.1.1.86). Catalysed by ketol-acid reductoisomerase: ilvC.
4. (R)-2,3-Dihydroxy-3-methylbutanoate => 3-Methyl-2-oxobutanoic acid. (R)-2,3-Dihydroxy-3-methylbutanoate <=> 3-Methyl-2-oxobutanoic acid + H2O (R04441, EC 4.2.1.9). Catalysed by dihydroxy-acid dehydratase: ilvD_1 (MTP04_18680), ilvD_2 (MTP04_27770).
5. 3-Methyl-2-oxobutanoic acid <=> L-Valine. L-Valine + 2-Oxoglutarate <=> 3-Methyl-2-oxobutanoic acid + L-Glutamate (R01214, EC 2.6.1.42). Catalysed by branched-chain amino acid aminotransferase: ilvK (MTP04_20890).
6. New starting compound: 2-Oxobutanoate => (S)-2-Aceto-2-hydroxybutanoate. Pyruvate + 2-Oxobutanoate <=> (S)-2-Aceto-2-hydroxybutanoate + CO2 (R08648, EC 2.2.1.6). Catalysed by acetolactate synthase I/II/III large subunit: alsS; acetolactate synthase I/III small subunit: ilvH.
7. (S)-2-Aceto-2-hydroxybutanoate <=> (R)-3-Hydroxy-3-methyl-2-oxopentanoate (R05069, EC 1.1.1.86). Catalysed by ketol-acid reductoisomerase: ilvC.
8. (R)-3-Hydroxy-3-methyl-2-oxopentanoate => (R)-2,3-Dihydroxy-3-methylpentanoate. (R)-2,3-Dihydroxy-3-methylpentanoate + NADP+ <=> (R)-3-Hydroxy-3-methyl-2-oxopentanoate + NADPH + H+ (R05068, EC 1.1.1.86). Catalysed by ketol-acid reductoisomerase: ilvC.
9. (R)-2,3-Dihydroxy-3-methylpentanoate => (S)-3-Methyl-2-oxopentanoic acid. (R)-2,3-Dihydroxy-3-methylpentanoate <=> (S)-3-Methyl-2-oxopentanoic acid + H2O (R05070, EC 4.2.1.9). Catalysed by dihydroxy-acid dehydratase: ilvD_1, ilvD_2.
10. (S)-3-Methyl-2-oxopentanoic acid <=> L-Isoleucine. L-Isoleucine + 2-Oxoglutarate <=> (S)-3-Methyl-2-oxopentanoic acid + L-Glutamate (R02199, EC 2.6.1.42). Catalysed by branched-chain amino acid aminotransferase: ilvK.

Lysine biosynthesis, acetyl-DAP pathway, aspartate => lysine (module M00525, complete in this genome)
1. L-Aspartate => 4-Phospho-L-aspartate. ATP + L-Aspartate <=> ADP + 4-Phospho-L-aspartate (R00480, EC 2.7.2.4). Catalysed by aspartate kinase: MTP04_16540, dapG (MTP04_26410).
2. 4-Phospho-L-aspartate => L-Aspartate 4-semialdehyde. L-Aspartate 4-semialdehyde + Orthophosphate + NADP+ <=> 4-Phospho-L-aspartate + NADPH + H+ (R02291, EC 1.2.1.11). Catalysed by aspartate-semialdehyde dehydrogenase: asd (MTP04_13290).
3. L-Aspartate 4-semialdehyde => (2S,4S)-4-Hydroxy-2,3,4,5-tetrahydrodipicolinate. L-Aspartate 4-semialdehyde + Pyruvate <=> (2S,4S)-4-Hydroxy-2,3,4,5-tetrahydrodipicolinate + H2O (R10147, EC 4.3.3.7). Catalysed by 4-hydroxy-tetrahydrodipicolinate synthase: dapA_1 (MTP04_13300), dapA_2 (MTP04_32880).
4. (2S,4S)-4-Hydroxy-2,3,4,5-tetrahydrodipicolinate => 2,3,4,5-Tetrahydrodipicolinate. 2,3,4,5-Tetrahydrodipicolinate + NAD+ + H2O <=> (2S,4S)-4-Hydroxy-2,3,4,5-tetrahydrodipicolinate + NADH + H+ (R04198, EC 1.17.1.8). Catalysed by 4-hydroxy-tetrahydrodipicolinate reductase: dapB (MTP04_15380), MTP04_16870. Alternatively: 2,3,4,5-Tetrahydrodipicolinate + NADP+ + H2O <=> (2S,4S)-4-Hydroxy-2,3,4,5-tetrahydrodipicolinate + NADPH + H+ (R04199, EC 1.17.1.8). Catalysed by 4-hydroxy-tetrahydrodipicolinate reductase: dapB, MTP04_16870.
5. 2,3,4,5-Tetrahydrodipicolinate => N-Acetyl-L-2-amino-6-oxopimelate. 2,3,4,5-Tetrahydrodipicolinate + Acetyl-CoA + H2O <=> N-Acetyl-L-2-amino-6-oxopimelate + CoA (R04364, EC 2.3.1.89). Catalysed by tetrahydrodipicolinate N-acetyltransferase: dapH (MTP04_10980).
6. N-Acetyl-L-2-amino-6-oxopimelate => N6-Acetyl-LL-2,6-diaminoheptanedioate. N6-Acetyl-LL-2,6-diaminoheptanedioate + 2-Oxoglutarate <=> N-Acetyl-L-2-amino-6-oxopimelate + L-Glutamate (R04467, EC 2.6.1.-). Catalysed by aminotransferase: MTP04_00160, MTP04_29070.
7. N6-Acetyl-LL-2,6-diaminoheptanedioate => LL-2,6-Diaminoheptanedioate. N6-Acetyl-LL-2,6-diaminoheptanedioate + H2O <=> Acetate + LL-2,6-Diaminoheptanedioate (R02733, EC 3.5.1.47). Catalysed by N-acetyldiaminopimelate deacetylase: MTP04_10990.
8. LL-2,6-Diaminoheptanedioate <=> meso-2,6-Diaminoheptanedioate (R02735, EC 5.1.1.7). Catalysed by diaminopimelate epimerase: dapF (MTP04_17100).
9. meso-2,6-Diaminoheptanedioate => L-Lysine. meso-2,6-Diaminoheptanedioate <=> L-Lysine + CO2 (R00451, EC 4.1.1.20). Catalysed by diaminopimelate decarboxylase: lysA_1 (MTP04_13540), lysA_2 (MTP04_14690).

Methionine biosynthesis, aspartate => homoserine => methionine (module M00017, complete in this genome)
1. L-Aspartate => 4-Phospho-L-aspartate. Reaction R00480 (MTP04_16540, dapG), as in step 1 of module M00525.
2. 4-Phospho-L-aspartate => L-Aspartate 4-semialdehyde. Reaction R02291 (asd), as in step 2 of module M00525.
3. L-Aspartate 4-semialdehyde => L-Homoserine. L-Homoserine + NAD+ <=> L-Aspartate 4-semialdehyde + NADH + H+ (R01773, EC 1.1.1.3). Catalysed by homoserine dehydrogenase: MTP04_02110, thrA (MTP04_21290). Alternatively: L-Homoserine + NADP+ <=> L-Aspartate 4-semialdehyde + NADPH + H+ (R01775, EC 1.1.1.3). Catalysed by homoserine dehydrogenase: MTP04_02110, thrA.
4. L-Homoserine => O-Succinyl-L-homoserine. Succinyl-CoA + L-Homoserine <=> CoA + O-Succinyl-L-homoserine (R01777, EC 2.3.1.46). Catalysed by homoserine O-succinyltransferase/O-acetyltransferase: metA (MTP04_18440).
5. O-Succinyl-L-homoserine => L-Cystathionine. O-Succinyl-L-homoserine + L-Cysteine <=> L-Cystathionine + Succinate (R03260, EC 2.5.1.48). Catalysed by cystathionine gamma-synthase: MTP04_18720, MTP04_21310.
6. From the product of step 3: L-Homoserine => O-Phospho-L-homoserine. ATP + L-Homoserine <=> ADP + O-Phospho-L-homoserine (R01771, EC 2.7.1.39). Catalysed by homoserine kinase: thrB (MTP04_35760).
7. O-Phospho-L-homoserine => L-Cystathionine. Reaction R13363. No gene is listed for this step.
8. L-Cystathionine => L-Homocysteine. L-Cystathionine + H2O <=> L-Homocysteine + Ammonia + Pyruvate (R01286, EC 4.4.1.13). Catalysed by cysteine-S-conjugate beta-lyase: patB (MTP04_28330).
9. L-Homocysteine => L-Methionine. 5-Methyltetrahydrofolate + L-Homocysteine <=> Tetrahydrofolate + L-Methionine (R00946, EC 2.1.1.13). Catalysed by 5-methyltetrahydrofolate--homocysteine methyltransferase: MTP04_34710; methionine synthase / methylenetetrahydrofolate reductase (NADH): yitJ (MTP04_34720).

Histidine biosynthesis, PRPP => histidine (module M00026, complete in this genome)
1. 5-Phospho-alpha-D-ribose 1-diphosphate => 1-(5-Phospho-D-ribosyl)-ATP. 1-(5-Phospho-D-ribosyl)-ATP + Diphosphate <=> ATP + 5-Phospho-alpha-D-ribose 1-diphosphate (R01071, EC 2.4.2.17). Catalysed by ATP phosphoribosyltransferase: hisG (MTP04_30540); ATP phosphoribosyltransferase regulatory subunit: hisZ (MTP04_30550).
2. 1-(5-Phospho-D-ribosyl)-ATP => Phosphoribosyl-AMP. 1-(5-Phospho-D-ribosyl)-ATP + H2O <=> Phosphoribosyl-AMP + Diphosphate (R04035, EC 3.6.1.31). Catalysed by phosphoribosyl-AMP cyclohydrolase / phosphoribosyl-ATP pyrophosphohydrolase: hisI (MTP04_30490).
3. Phosphoribosyl-AMP => 5-(5-Phospho-D-ribosylaminoformimino)-1-(5-phosphoribosyl)-imidazole-4-carboxamide. Phosphoribosyl-AMP + H2O <=> 5-(5-Phospho-D-ribosylaminoformimino)-1-(5-phosphoribosyl)-imidazole-4-carboxamide (R04037, EC 3.5.4.19). Catalysed by phosphoribosyl-AMP cyclohydrolase / phosphoribosyl-ATP pyrophosphohydrolase: hisI.
4. 5-(5-Phospho-D-ribosylaminoformimino)-1-(5-phosphoribosyl)-imidazole-4-carboxamide <=> N-(5'-Phospho-D-1'-ribulosylformimino)-5-amino-1-(5''-phospho-D-ribosyl)-4-imidazolecarboxamide (R04640, EC 5.3.1.16). Catalysed by phosphoribosylformimino-5-aminoimidazole carboxamide ribotide isomerase: hisA (MTP04_25230).
5. N-(5'-Phospho-D-1'-ribulosylformimino)-5-amino-1-(5''-phospho-D-ribosyl)-4-imidazolecarboxamide => D-erythro-1-(Imidazol-4-yl)glycerol 3-phosphate. N-(5'-Phospho-D-1'-ribulosylformimino)-5-amino-1-(5''-phospho-D-ribosyl)-4-imidazolecarboxamide + L-Glutamine <=> D-erythro-1-(Imidazol-4-yl)glycerol 3-phosphate + 1-(5'-Phosphoribosyl)-5-amino-4-imidazolecarboxamide + L-Glutamate (R04558, EC 4.3.2.10). Catalysed by imidazole glycerol-phosphate synthase subunit HisF: hisF (MTP04_30500); imidazole glycerol-phosphate synthase subunit HisH: hisH (MTP04_30510).
6. D-erythro-1-(Imidazol-4-yl)glycerol 3-phosphate => 3-(Imidazol-4-yl)-2-oxopropyl phosphate. D-erythro-1-(Imidazol-4-yl)glycerol 3-phosphate <=> 3-(Imidazol-4-yl)-2-oxopropyl phosphate + H2O (R03457, EC 4.2.1.19). Catalysed by imidazoleglycerol-phosphate dehydratase: hisB (MTP04_30520).
7. 3-(Imidazol-4-yl)-2-oxopropyl phosphate => L-Histidinol phosphate. L-Histidinol phosphate + 2-Oxoglutarate <=> 3-(Imidazol-4-yl)-2-oxopropyl phosphate + L-Glutamate (R03243, EC 2.6.1.9). Catalysed by histidinol-phosphate aminotransferase: hisC (MTP04_15240).
8. L-Histidinol phosphate => L-Histidinol. L-Histidinol phosphate + H2O <=> L-Histidinol + Orthophosphate (R03013, EC 3.1.3.15). Catalysed by histidinol-phosphatase (PHP family): hisK (MTP04_27380).
9. L-Histidinol => L-Histidinal. L-Histidinol + NAD+ <=> L-Histidinal + NADH + H+ (R03012, EC 1.1.1.23). Catalysed by histidinol dehydrogenase: hisD_1 (MTP04_09400), hisD_2 (MTP04_30530).
10. L-Histidinal => L-Histidine. L-Histidinal + H2O + NAD+ <=> L-Histidine + NADH + H+ (R01163, EC 1.1.1.23). Catalysed by histidinol dehydrogenase: hisD_1, hisD_2.

Shikimate pathway, phosphoenolpyruvate + erythrose-4P => chorismate (module M00022, complete in this genome)
1. Phosphoenolpyruvate + D-Erythrose 4-phosphate => 2-Dehydro-3-deoxy-D-arabino-heptonate 7-phosphate. Phosphoenolpyruvate + D-Erythrose 4-phosphate + H2O <=> 2-Dehydro-3-deoxy-D-arabino-heptonate 7-phosphate + Orthophosphate (R01826, EC 2.5.1.54). Catalysed by 3-deoxy-7-phosphoheptulonate synthase / chorismate mutase: aroA_2 (MTP04_27560).
2. 2-Dehydro-3-deoxy-D-arabino-heptonate 7-phosphate => 3-Dehydroquinate. 2-Dehydro-3-deoxy-D-arabino-heptonate 7-phosphate <=> 3-Dehydroquinate + Orthophosphate (R03083, EC 4.2.3.4). Catalysed by 3-dehydroquinate synthase: aroB (MTP04_15220).
3. 3-Dehydroquinate => 3-Dehydroshikimate. 3-Dehydroquinate <=> 3-Dehydroshikimate + H2O (R03084, EC 4.2.1.10). Catalysed by 3-dehydroquinate dehydratase II: aroQ-2 (MTP04_22060).
4. 3-Dehydroshikimate => Shikimate. Shikimate + NADP+ <=> 3-Dehydroshikimate + NADPH + H+ (R02413, EC 1.1.1.25). Catalysed by shikimate dehydrogenase: MTP04_24980.
5. Shikimate => Shikimate 3-phosphate. ATP + Shikimate <=> ADP + Shikimate 3-phosphate (R02412, EC 2.7.1.71). Catalysed by shikimate kinase: aroK (MTP04_22160).
6. Shikimate 3-phosphate => 5-O-(1-Carboxyvinyl)-3-phosphoshikimate. Phosphoenolpyruvate + Shikimate 3-phosphate <=> Orthophosphate + 5-O-(1-Carboxyvinyl)-3-phosphoshikimate (R03460, EC 2.5.1.19). Catalysed by 3-phosphoshikimate 1-carboxyvinyltransferase: aroA_1 (MTP04_15260).
7. 5-O-(1-Carboxyvinyl)-3-phosphoshikimate => Chorismate. 5-O-(1-Carboxyvinyl)-3-phosphoshikimate <=> Chorismate + Orthophosphate (R01714, EC 4.2.3.5). Catalysed by chorismate synthase: aroC (MTP04_15210).

Glycolysis, core module involving three-carbon compounds (module M00002, complete in this genome)
1. Glycerone phosphate <=> D-Glyceraldehyde 3-phosphate. D-Glyceraldehyde 3-phosphate <=> Glycerone phosphate (R01015, EC 5.3.1.1). Catalysed by triosephosphate isomerase (TIM): tpiA (MTP04_30330).
2. D-Glyceraldehyde 3-phosphate <=> 3-Phospho-D-glyceroyl phosphate. D-Glyceraldehyde 3-phosphate + Orthophosphate + NAD+ <=> 3-Phospho-D-glyceroyl phosphate + NADH + H+ (R01061, EC 1.2.1.12, 1.2.1.59). Catalysed by glyceraldehyde 3-phosphate dehydrogenase (phosphorylating): gapA (MTP04_30350); glyceraldehyde-3-phosphate dehydrogenase (NAD(P)+) (phosphorylating): gap (MTP04_26910). Alternatively: D-Glyceraldehyde 3-phosphate + Orthophosphate + NADP+ <=> 3-Phospho-D-glyceroyl phosphate + NADPH + H+ (R01063, EC 1.2.1.59). Catalysed by glyceraldehyde-3-phosphate dehydrogenase (NAD(P)+) (phosphorylating): gap.
3. 3-Phospho-D-glyceroyl phosphate <=> 3-Phospho-D-glycerate. ATP + 3-Phospho-D-glycerate <=> ADP + 3-Phospho-D-glyceroyl phosphate (R01512, EC 2.7.2.3). Catalysed by phosphoglycerate kinase: pgk (MTP04_30340).
4. 3-Phospho-D-glycerate <=> 2-Phospho-D-glycerate. 2-Phospho-D-glycerate <=> 3-Phospho-D-glycerate (R01518, EC 5.4.2.12). Catalysed by 2,3-bisphosphoglycerate-independent phosphoglycerate mutase: gpmI (MTP04_30320).
5. 2-Phospho-D-glycerate <=> Phosphoenolpyruvate. 2-Phospho-D-glycerate <=> Phosphoenolpyruvate + H2O (R00658, EC 4.2.1.11). Catalysed by enolase 1/2/3: eno (MTP04_30310).
6. Phosphoenolpyruvate => Pyruvate. ATP + Pyruvate <=> ADP + Phosphoenolpyruvate (R00200, EC 2.7.1.40). Catalysed by pyruvate kinase: pyk (MTP04_27100).

Tryptophan biosynthesis, chorismate => tryptophan (module M00023, complete in this genome)
1. Chorismate => Anthranilate. Chorismate + Ammonia <=> Anthranilate + Pyruvate + H2O (R00985, EC 4.1.3.27). Catalysed by anthranilate synthase component I: trpE (MTP04_23040); anthranilate synthase component II: trpG (MTP04_23030). Alternatively: Chorismate + L-Glutamine <=> Anthranilate + Pyruvate + L-Glutamate (R00986, EC 4.1.3.27). Catalysed by anthranilate synthase component I: trpE; anthranilate synthase component II: trpG.
2. Anthranilate => N-(5-Phospho-D-ribosyl)anthranilate. N-(5-Phospho-D-ribosyl)anthranilate + Diphosphate <=> Anthranilate + 5-Phospho-alpha-D-ribose 1-diphosphate (R01073, EC 2.4.2.18). Catalysed by anthranilate phosphoribosyltransferase: trpD (MTP04_06710).
3. N-(5-Phospho-D-ribosyl)anthranilate <=> 1-(2-Carboxyphenylamino)-1-deoxy-D-ribulose 5-phosphate (R03509, EC 5.3.1.24). Catalysed by phosphoribosylanthranilate isomerase: trpF (MTP04_06690).
4. 1-(2-Carboxyphenylamino)-1-deoxy-D-ribulose 5-phosphate => Indoleglycerol phosphate. 1-(2-Carboxyphenylamino)-1-deoxy-D-ribulose 5-phosphate <=> Indoleglycerol phosphate + CO2 + H2O (R03508, EC 4.1.1.48). Catalysed by indole-3-glycerol phosphate synthase: trpC (MTP04_06700).
5. Indoleglycerol phosphate => L-Tryptophan. L-Serine + Indoleglycerol phosphate <=> L-Tryptophan + D-Glyceraldehyde 3-phosphate + H2O (R02722, EC 4.2.1.20). Catalysed by tryptophan synthase alpha chain: trpA (MTP04_06670); tryptophan synthase beta chain: trpB (MTP04_06680).

Ornithine biosynthesis, glutamate => ornithine (module M00028, complete in this genome)
1. L-Glutamate => N-Acetyl-L-glutamate. Acetyl-CoA + L-Glutamate <=> CoA + N-Acetyl-L-glutamate (R00259, EC 2.3.1.1). Catalysed by glutamate N-acetyltransferase / amino-acid N-acetyltransferase: argJ (MTP04_27490).
2. N-Acetyl-L-glutamate => N-Acetyl-L-glutamate 5-phosphate. ATP + N-Acetyl-L-glutamate <=> ADP + N-Acetyl-L-glutamate 5-phosphate (R02649, EC 2.7.2.8). Catalysed by acetylglutamate kinase: argB (MTP04_27480).
3. N-Acetyl-L-glutamate 5-phosphate => N-Acetyl-L-glutamate 5-semialdehyde. N-Acetyl-L-glutamate 5-semialdehyde + Orthophosphate + NADP+ <=> N-Acetyl-L-glutamate 5-phosphate + NADPH + H+ (R03443, EC 1.2.1.38). Catalysed by N-acetyl-gamma-glutamyl-phosphate reductase: argC (MTP04_27500).
4. N-Acetyl-L-glutamate 5-semialdehyde => N-Acetylornithine. N-Acetylornithine + 2-Oxoglutarate <=> N-Acetyl-L-glutamate 5-semialdehyde + L-Glutamate (R02283, EC 2.6.1.11). Catalysed by acetylornithine/N-succinyldiaminopimelate aminotransferase: argD (MTP04_27470).
5. N-Acetylornithine => L-Ornithine. N-Acetylornithine + L-Glutamate <=> L-Ornithine + N-Acetyl-L-glutamate (R02282, EC 2.3.1.35). Catalysed by glutamate N-acetyltransferase / amino-acid N-acetyltransferase: argJ.

Pentose phosphate pathway, non-oxidative phase, fructose-6P => ribose-5P (module M00007, complete in this genome)
1. D-Fructose 6-phosphate + D-Glyceraldehyde 3-phosphate <=> D-Erythrose 4-phosphate + D-Xylulose 5-phosphate (R01067, EC 2.2.1.1). Catalysed by transketolase: MTP04_14430.
2. D-Erythrose 4-phosphate + D-Fructose 6-phosphate <=> Sedoheptulose 7-phosphate + D-Glyceraldehyde 3-phosphate. Sedoheptulose 7-phosphate + D-Glyceraldehyde 3-phosphate <=> D-Erythrose 4-phosphate + D-Fructose 6-phosphate (R08575, EC 2.2.1.2). Catalysed by transaldolase: tal (MTP04_07290).
3. Sedoheptulose 7-phosphate + D-Glyceraldehyde 3-phosphate <=> D-Ribose 5-phosphate + D-Xylulose 5-phosphate (R01641, EC 2.2.1.1). Catalysed by transketolase: MTP04_14430.
4. D-Xylulose 5-phosphate <=> D-Ribulose 5-phosphate. D-Ribulose 5-phosphate <=> D-Xylulose 5-phosphate (R01529, EC 5.1.3.1). Catalysed by ribulose-phosphate 3-epimerase: rpe (MTP04_12270).
5. D-Ribulose 5-phosphate <=> D-Ribose 5-phosphate. D-Ribose 5-phosphate <=> D-Ribulose 5-phosphate (R01056, EC 5.3.1.6). Catalysed by ribose 5-phosphate isomerase A: rpiA (MTP04_27810); ribose 5-phosphate isomerase B: ywlF (MTP04_07440).

Serine biosynthesis, glycerate-3P => serine (module M00020, complete in this genome)
1. 3-Phospho-D-glycerate <=> 3-Phosphonooxypyruvate. 3-Phospho-D-glycerate + NAD+ <=> 3-Phosphonooxypyruvate + NADH + H+ (R01513, EC 1.1.1.95). Catalysed by D-3-phosphoglycerate dehydrogenase / 2-oxoglutarate reductase: MTP04_04830, MTP04_27710, serA (MTP04_30990).
2. 3-Phosphonooxypyruvate <=> O-Phospho-L-serine. O-Phospho-L-serine + 2-Oxoglutarate <=> 3-Phosphonooxypyruvate + L-Glutamate (R04173, EC 2.6.1.52). Catalysed by phosphoserine aminotransferase: serC (MTP04_30940).
3. O-Phospho-L-serine => L-Serine. O-Phospho-L-serine + H2O <=> L-Serine + Orthophosphate (R00582, EC 3.1.3.3). Catalysed by phosphoserine phosphatase: ysaA (MTP04_31010).

Citrate cycle, first carbon oxidation, oxaloacetate => 2-oxoglutarate (module M00010, complete in this genome)
1. Oxaloacetate + Acetyl-CoA => Citrate. Citrate + CoA <=> Acetyl-CoA + H2O + Oxaloacetate (R00351, EC 2.3.3.1, 2.3.3.5). Catalysed by citrate synthase: citZ (MTP04_27070).
2. Citrate => Isocitrate. Citrate <=> cis-Aconitate + H2O (R01325, EC 4.2.1.3). Catalysed by aconitate hydratase: citB_1 (MTP04_18550), citB_2 (MTP04_29950). Then: Isocitrate <=> cis-Aconitate + H2O (R01900, EC 4.2.1.3). Catalysed by aconitate hydratase: citB_1, citB_2. Alternatively: Citrate <=> Isocitrate (R01324, EC 4.2.1.3). Catalysed by aconitate hydratase: citB_1, citB_2.
3. Isocitrate => 2-Oxoglutarate. Isocitrate + NADP+ <=> Oxalosuccinate + NADPH + H+ (R01899, EC 1.1.1.42). Catalysed by isocitrate dehydrogenase: MTP04_27060. Then: Oxalosuccinate <=> 2-Oxoglutarate + CO2 (R00268, EC 1.1.1.42). Catalysed by isocitrate dehydrogenase: MTP04_27060. Alternatively: Isocitrate + NADP+ <=> 2-Oxoglutarate + CO2 + NADPH + H+ (R00267, EC 1.1.1.42). Catalysed by isocitrate dehydrogenase: MTP04_27060.

Proline biosynthesis, glutamate => proline (module M00015, complete in this genome)
1. L-Glutamate => L-Glutamyl 5-phosphate. ATP + L-Glutamate <=> ADP + L-Glutamyl 5-phosphate (R00239, EC 2.7.2.11). Catalysed by glutamate 5-kinase: proB (MTP04_20940).
2. L-Glutamyl 5-phosphate => L-Glutamate 5-semialdehyde. L-Glutamate 5-semialdehyde + Orthophosphate + NADP+ <=> L-Glutamyl 5-phosphate + NADPH + H+ (R03313, EC 1.2.1.41). Catalysed by glutamate-5-semialdehyde dehydrogenase: proA (MTP04_20950).
3. L-Glutamate 5-semialdehyde => (S)-1-Pyrroline-5-carboxylate. L-Glutamate 5-semialdehyde <=> (S)-1-Pyrroline-5-carboxylate + H2O (R03314). Non-enzymatic.
4. (S)-1-Pyrroline-5-carboxylate => L-Proline. L-Proline + NADP+ <=> (S)-1-Pyrroline-5-carboxylate + NADPH + H+ (R01251, EC 1.5.1.2). Catalysed by pyrroline-5-carboxylate reductase: proI (MTP04_21090).

Arginine biosynthesis, ornithine => arginine (module M00844, complete in this genome)
1. Carbamoyl phosphate + L-Ornithine => L-Citrulline. Carbamoyl phosphate + L-Ornithine <=> Orthophosphate + L-Citrulline (R01398, EC 2.1.3.3). Catalysed by ornithine carbamoyltransferase: argF (MTP04_26730).
2. L-Citrulline + L-Aspartate => N-(L-Arginino)succinate. ATP + L-Citrulline + L-Aspartate <=> AMP + Diphosphate + N-(L-Arginino)succinate (R01954, EC 6.3.4.5). Catalysed by argininosuccinate synthase: argG (MTP04_21030).
3. N-(L-Arginino)succinate => L-Arginine + Fumarate. N-(L-Arginino)succinate <=> Fumarate + L-Arginine (R01086, EC 4.3.2.1). Catalysed by argininosuccinate lyase: MTP04_00970, argH (MTP04_21020).

Cysteine biosynthesis, serine => cysteine (module M00021, complete in this genome)
1. L-Serine => O-Acetyl-L-serine. L-Serine + Acetyl-CoA <=> O-Acetyl-L-serine + CoA (R00586, EC 2.3.1.30). Catalysed by serine O-acetyltransferase: MTP04_05280.
2. O-Acetyl-L-serine + Hydrogen sulfide => L-Cysteine. O-Acetyl-L-serine + Hydrogen sulfide <=> L-Cysteine + Acetate (R00897, EC 2.5.1.47). Catalysed by cysteine synthase: cysK (MTP04_00790).

Lysine biosynthesis, succinyl-DAP pathway, aspartate => lysine (module M00016, partly present)
1. L-Aspartate => 4-Phospho-L-aspartate. Reaction R00480 (MTP04_16540, dapG), as in step 1 of module M00525.
2. 4-Phospho-L-aspartate => L-Aspartate 4-semialdehyde. Reaction R02291 (asd), as in step 2 of module M00525.
3. L-Aspartate 4-semialdehyde => (2S,4S)-4-Hydroxy-2,3,4,5-tetrahydrodipicolinate. Reaction R10147 (dapA_1, dapA_2), as in step 3 of module M00525.
4. (2S,4S)-4-Hydroxy-2,3,4,5-tetrahydrodipicolinate => 2,3,4,5-Tetrahydrodipicolinate. Reaction R04198 (dapB, MTP04_16870), as in step 4 of module M00525. Alternatively: Reaction R04199 (dapB, MTP04_16870), as in step 4 of module M00525.
5. 2,3,4,5-Tetrahydrodipicolinate => N-Succinyl-2-L-amino-6-oxoheptanedioate. Reaction R04365. No gene is listed for this step.
6. N-Succinyl-2-L-amino-6-oxoheptanedioate => N-Succinyl-LL-2,6-diaminoheptanedioate. N-Succinyl-LL-2,6-diaminoheptanedioate + 2-Oxoglutarate <=> N-Succinyl-2-L-amino-6-oxoheptanedioate + L-Glutamate (R04475, EC 2.6.1.17). Catalysed by acetylornithine/N-succinyldiaminopimelate aminotransferase: argD.
7. N-Succinyl-LL-2,6-diaminoheptanedioate => LL-2,6-Diaminoheptanedioate. N-Succinyl-LL-2,6-diaminoheptanedioate + H2O <=> Succinate + LL-2,6-Diaminoheptanedioate (R02734, EC 3.5.1.18). Catalysed by succinyl-diaminopimelate desuccinylase: MTP04_27900.
8. LL-2,6-Diaminoheptanedioate => meso-2,6-Diaminoheptanedioate. Reaction R02735 (dapF), as in step 8 of module M00525.
9. meso-2,6-Diaminoheptanedioate => L-Lysine. Reaction R00451 (lysA_1, lysA_2), as in step 9 of module M00525.

Cysteine biosynthesis, methionine => cysteine (module M00609, partly present)
1. L-Methionine => S-Adenosyl-L-methionine. Orthophosphate + Diphosphate + S-Adenosyl-L-methionine <=> ATP + L-Methionine + H2O (R00177, EC 2.5.1.6). Catalysed by S-adenosylmethionine synthetase: metK_1 (MTP04_28100), metK_2 (MTP04_33690).
2. S-Adenosyl-L-methionine => S-Adenosyl-L-homocysteine. Reaction R10404. No gene is listed for this step.
3. S-Adenosyl-L-homocysteine => S-Ribosyl-L-homocysteine. S-Adenosyl-L-homocysteine + H2O <=> S-Ribosyl-L-homocysteine + Adenine (R00194, EC 3.2.2.9). Catalysed by adenosylhomocysteine nucleosidase: mtnN (MTP04_25020).
4. S-Ribosyl-L-homocysteine => L-Homocysteine. S-Ribosyl-L-homocysteine <=> (S)-4,5-Dihydroxypentane-2,3-dione + L-Homocysteine (R01291, EC 4.4.1.21). Catalysed by S-ribosylhomocysteine lyase: MTP04_23050.
5. L-Homocysteine => L-Cystathionine. Reaction R10305. No gene is listed for this step.
6. L-Cystathionine => L-Cysteine. L-Cystathionine + H2O <=> L-Cysteine + Ammonia + 2-Oxobutanoate (R01001, EC 4.4.1.1). Catalysed by cystathionine gamma-lyase: mdeA (MTP04_32380).

Phenylalanine biosynthesis, chorismate => phenylpyruvate => phenylalanine (module M00024, partly present)
1. Chorismate <=> Prephenate (R01715, EC 5.4.99.5). Catalysed by chorismate mutase: aroH (MTP04_15230); chorismate mutase: yszB (MTP04_25540); 3-deoxy-7-phosphoheptulonate synthase / chorismate mutase: aroA_2.
2. Prephenate => Phenylpyruvate. Prephenate <=> Phenylpyruvate + H2O + CO2 (R01373, EC 4.2.1.51). Catalysed by prephenate dehydratase: pheA (MTP04_25530).
3. Phenylpyruvate => L-Phenylalanine. L-Phenylalanine + 2-Oxoglutarate <=> Phenylpyruvate + L-Glutamate (R00694, EC 2.6.1.1, 2.6.1.9). Catalysed by aspartate aminotransferase: aspB_1 (MTP04_15490); histidinol-phosphate aminotransferase: hisC.

Tyrosine biosynthesis, chorismate => HPP => tyrosine (module M00025, partly present)
1. Chorismate => Prephenate. Reaction R01715 (aroH, yszB, aroA_2), as in step 1 of module M00024.
2. Prephenate => 3-(4-Hydroxyphenyl)pyruvate. Prephenate + NAD+ <=> 3-(4-Hydroxyphenyl)pyruvate + CO2 + NADH + H+ (R01728, EC 1.3.1.12). Catalysed by prephenate dehydrogenase: tyrA (MTP04_15250).
3. 3-(4-Hydroxyphenyl)pyruvate => L-Tyrosine. L-Tyrosine + 2-Oxoglutarate <=> 3-(4-Hydroxyphenyl)pyruvate + L-Glutamate (R00734, EC 2.6.1.1, 2.6.1.9). Catalysed by aspartate aminotransferase: aspB_1; histidinol-phosphate aminotransferase: hisC.

Isoleucine biosynthesis, pyruvate => 2-oxobutanoate (module M00535, partly present)
1. Pyruvate => (R)-2-Methylmalate. Reaction R07399. No gene is listed for this step.
2. (R)-2-Methylmalate => 2-Methylmaleate. (R)-2-Methylmalate <=> 2-Methylmaleate + H2O (R03896, EC 4.2.1.35). Catalysed by 3-isopropylmalate/(R)-2-methylmalate dehydratase large subunit: leuC (MTP04_18620); 3-isopropylmalate/(R)-2-methylmalate dehydratase small subunit: leuD (MTP04_18610).
3. 2-Methylmaleate => D-erythro-3-Methylmalate. 2-Methylmaleate + H2O <=> D-erythro-3-Methylmalate (R03898, EC 4.2.1.35). Catalysed by 3-isopropylmalate/(R)-2-methylmalate dehydratase large subunit: leuC; 3-isopropylmalate/(R)-2-methylmalate dehydratase small subunit: leuD.
4. D-erythro-3-Methylmalate => 2-Oxobutanoate. 2-Oxobutanoate + CO2 + NADH + H+ <=> D-erythro-3-Methylmalate + NAD+ (R00994, EC 1.1.1.85). Catalysed by 3-isopropylmalate dehydrogenase: leuB (MTP04_18630).

Formaldehyde assimilation, ribulose monophosphate pathway (module M00345, partly present)
1. D-Ribulose 5-phosphate + Formaldehyde <=> D-arabino-Hex-3-ulose 6-phosphate. Reaction R05338. No gene is listed for this step.
2. D-arabino-Hex-3-ulose 6-phosphate <=> D-Fructose 6-phosphate. Reaction R05339. No gene is listed for this step.
3. D-Fructose 6-phosphate <=> D-Fructose 1,6-bisphosphate. ATP + D-Fructose 6-phosphate <=> ADP + D-Fructose 1,6-bisphosphate (R00756, EC 2.7.1.11). Catalysed by 6-phosphofructokinase 1: pfkA (MTP04_27110).
4. D-Fructose 1,6-bisphosphate <=> D-Glyceraldehyde 3-phosphate. D-Fructose 1,6-bisphosphate <=> Glycerone phosphate + D-Glyceraldehyde 3-phosphate (R01068, EC 4.1.2.13). Catalysed by fructose-bisphosphate aldolase, class II: MTP04_07280, fbaA (MTP04_29570).

Further reactions
* 2,3,4,5-Tetrahydrodipicolinate => LL-2,6-Diaminoheptanedioate. LL-2,6-Diaminoheptanedioate + 2-Oxoglutarate <=> 2,3,4,5-Tetrahydrodipicolinate + L-Glutamate + H2O (R07613, EC 2.6.1.83). Catalysed by LL-diaminopimelate aminotransferase: aspB_2 (MTP04_17350).
* L-Threonine => 2-Oxobutanoate. L-Threonine <=> 2-Oxobutanoate + Ammonia (R00996, EC 4.3.1.19). Catalysed by threonine dehydratase: ilvA (MTP04_06770), eutB (MTP04_21340), MTP04_23680.
* L-Arginine => L-Ornithine + Urea. L-Arginine + H2O <=> L-Ornithine + Urea (R00551, EC 3.5.3.1). Catalysed by arginase: MTP04_37420.
* O-Phospho-L-homoserine => L-Threonine. O-Phospho-L-homoserine + H2O <=> L-Threonine + Orthophosphate (R01466, EC 4.2.3.1). Catalysed by threonine synthase: thrC (MTP04_35750).
* L-Arogenate => L-Phenylalanine. L-Arogenate <=> L-Phenylalanine + H2O + CO2 (R00691, EC 4.2.1.51). Catalysed by prephenate dehydratase: pheA.
* D-Ribose 5-phosphate => 5-Phospho-alpha-D-ribose 1-diphosphate. ATP + D-Ribose 5-phosphate <=> AMP + 5-Phospho-alpha-D-ribose 1-diphosphate (R01049, EC 2.7.6.1). Catalysed by ribose-phosphate pyrophosphokinase: prs (MTP04_00580).
* Pyruvate => Oxaloacetate. ATP + Pyruvate + HCO3- <=> ADP + Orthophosphate + Oxaloacetate (R00344, EC 6.4.1.1). Catalysed by pyruvate carboxylase: pyc (MTP04_11410).
* 3-Methyl-2-oxobutanoic acid => alpha-Isopropylmalate. alpha-Isopropylmalate + CoA <=> Acetyl-CoA + 3-Methyl-2-oxobutanoic acid + H2O (R01213, EC 2.3.3.13). Catalysed by 2-isopropylmalate synthase: leuA (MTP04_18640).
* alpha-Isopropylmalate => (2R,3S)-3-Isopropylmalate. (2R,3S)-3-Isopropylmalate <=> alpha-Isopropylmalate (R10170, EC 4.2.1.33). Catalysed by 3-isopropylmalate/(R)-2-methylmalate dehydratase large subunit: leuC; 3-isopropylmalate/(R)-2-methylmalate dehydratase small subunit: leuD.
* (2R,3S)-3-Isopropylmalate => 4-Methyl-2-oxopentanoate. (2R,3S)-3-Isopropylmalate + NAD+ <=> 4-Methyl-2-oxopentanoate + CO2 + NADH + H+ (R10052, EC 1.1.1.85). Catalysed by 3-isopropylmalate dehydrogenase: leuB.
* L-Aspartate <=> Oxaloacetate. L-Aspartate + 2-Oxoglutarate <=> Oxaloacetate + L-Glutamate (R00355, EC 2.6.1.1). Catalysed by aspartate aminotransferase: aspB_1.
* L-Aspartate => L-Asparagine. ATP + L-Aspartate + L-Glutamine + H2O <=> AMP + Diphosphate + L-Asparagine + L-Glutamate (R00578, EC 6.3.5.4). Catalysed by asparagine synthase (glutamine-hydrolysing): asnO (MTP04_00100), asnH (MTP04_27940).
* L-Glutamate => L-Glutamine. ATP + L-Glutamate + Ammonia <=> ADP + Orthophosphate + L-Glutamine (R00253, EC 6.3.1.2). Catalysed by glutamine synthetase: glnA_1 (MTP04_14010), glnA_2 (MTP04_14880).
* L-Glutamine => L-Glutamate. 2 L-Glutamate + NADP+ <=> L-Glutamine + 2-Oxoglutarate + NADPH + H+ (R00114, EC 1.4.1.13). Catalysed by glutamate synthase (NADPH) large chain: gltA (MTP04_28840); glutamate synthase (NADPH) small chain: gltB (MTP04_28830).
* L-Threonine <=> Glycine. L-Threonine <=> Glycine + Acetaldehyde (R00751, EC 4.1.2.48). Catalysed by threonine aldolase: MTP04_25160.
* Glycine <=> L-Serine. 5,10-Methylenetetrahydrofolate + Glycine + H2O <=> Tetrahydrofolate + L-Serine (R00945, EC 2.1.2.1). Catalysed by glycine hydroxymethyltransferase: glyA (MTP04_07460).
* L-Serine => Pyruvate. L-Serine <=> Pyruvate + Ammonia (R00220, EC 4.3.1.19). Catalysed by threonine dehydratase: ilvA, eutB, MTP04_23680.
* (S)-1-Pyrroline-5-carboxylate => L-Proline. L-Proline + NAD+ <=> (S)-1-Pyrroline-5-carboxylate + NADH + H+ (R01248, EC 1.5.1.2). Catalysed by pyrroline-5-carboxylate reductase: proI.
* O-Phospho-L-serine => L-Cysteine. O-Phospho-L-serine + Hydrogen sulfide <=> L-Cysteine + Orthophosphate (R07274, EC 2.5.1.47). Catalysed by cysteine synthase: cysK.
* L-Histidinol => L-Histidine. L-Histidinol + 2 NAD+ + H2O <=> L-Histidine + 2 NADH + 2 H+ (R01158, EC 1.1.1.23). Catalysed by histidinol dehydrogenase: hisD_1, hisD_2.
* L-Leucine <=> 4-Methyl-2-oxopentanoate. L-Leucine + 2-Oxoglutarate <=> 4-Methyl-2-oxopentanoate + L-Glutamate (R01090, EC 2.6.1.42). Catalysed by branched-chain amino acid aminotransferase: ilvK.

Modules complete in this genome
* Lysine biosynthesis, DAP aminotransferase pathway, aspartate => lysine (M00527)
* Valine/isoleucine biosynthesis, pyruvate => valine / 2-oxobutanoate => isoleucine (M00019)
* Serine biosynthesis, glycerate-3P => serine (M00020)
* Cysteine biosynthesis, serine => cysteine (M00021)
* Shikimate pathway, phosphoenolpyruvate + erythrose-4P => chorismate (M00022)
* Tryptophan biosynthesis, chorismate => tryptophan (M00023)
* Histidine biosynthesis, PRPP => histidine (M00026)
* Ornithine biosynthesis, glutamate => ornithine (M00028)
* Citrate cycle, first carbon oxidation, oxaloacetate => 2-oxoglutarate (M00010)
* Glycolysis, core module involving three-carbon compounds (M00002)
* PRPP biosynthesis, ribose-5P => PRPP (M00005)
* Lysine biosynthesis, acetyl-DAP pathway, aspartate => lysine (M00525)
* Pentose phosphate pathway, non-oxidative phase, fructose-6P => ribose-5P (M00007)
* Proline biosynthesis, glutamate => proline (M00015)
* Methionine biosynthesis, aspartate => homoserine => methionine (M00017)
* Threonine biosynthesis, aspartate => homoserine => threonine (M00018)
* Isoleucine biosynthesis, threonine => 2-oxobutanoate => isoleucine (M00570)
* Leucine biosynthesis, 2-oxoisovalerate => 2-oxoisocaproate (M00432)
* Arginine biosynthesis, ornithine => arginine (M00844)
